Photobacterium profundum SS9 (ModelSEED/ProjectNotebooks): Pentose and glucuronate interconversions
Organism: Photobacterium profundum SS9
14 reactions and 16 genes.
The model file names no subsystems; reactions are grouped by the subsystem or pathway that their identifiers have in BiGG, VMH, KEGG or MetaCyc, so a group may be only a fragment of its pathway.

- L-ribulose-5-phosphate <-> D-Xylulose5-phosphate in the cytosol. L-ribulose-5-phosphate 4-epimerase (EC 5.1.3.4), encoded by peg_288.
- ATP + D-Lyxulose <-> D-Xylulose5-phosphate + ADP in the cytosol. ATP:D-xylulose 5-phosphotransferase (EC 2.7.1.17), encoded by peg_2696.
- 3-keto-L-gulonate-6-phosphate + H+ -> L-Xylulose 5-phosphate + CO2 in the cytosol. 3-dehydro-L-gulonate-6-phosphate carboxy-lyase (EC 4.1.1.85), encoded by peg_289.
- L-ribulose-5-phosphate <-> L-Xylulose 5-phosphate in the cytosol. L-ribulose-5-phosphate 3-epimerase (EC 5.-.-.-, 5.1.3.1, 5.1.3.22), encoded by peg_282.
- NAD + D-Altronate <-> NADH + D-Tagaturonate + H+ in the cytosol. D-Altronate:NAD+ 3-oxidoreductase (EC 1.1.1.58), encoded by peg_1633.
- D-Galacturonate <-> D-Tagaturonate in the cytosol. D-Galacturonate ketol-isomerase (EC 5.3.1.12), encoded by peg_2002 or peg_1632.
- D-Mannonate -> H2O + 2-keto-3-deoxygluconate in the cytosol. D-mannonate hydro-lyase (EC 4.2.1.8), encoded by peg_1995.
- Glucuronate <-> D-Fructuronate in the cytosol. D-Glucuronate ketol-isomerase (EC 5.3.1.12), encoded by peg_2002 or peg_1632.
- NAD + D-Mannonate <-> NADH + D-Fructuronate + H+ in the cytosol. D-Mannonate:NAD+ 5-oxidoreductase (EC 1.1.1.57), encoded by peg_2001.
- Xylose <-> D-Lyxulose in the cytosol. D-Xylose ketol-isomerase (EC 5.3.1.5), encoded by peg_2686.
- UTP + Glucose-1-phosphate <-> PPi + UDP-glucose in the cytosol. UTP:alpha-D-glucose-1-phosphate uridylyltransferase (EC 2.7.7.9), encoded by peg_4947 or peg_4913.
- 2 NAD + H2O + UDP-glucose <-> 2 NADH + 3 H+ + UDPglucuronate in the cytosol. UDPglucose:NAD+ oxidoreductase (EC 1.1.1.22), encoded by peg_4948 or peg_4928.
- D-Altronate -> H2O + 2-keto-3-deoxygluconate in the cytosol. D-Altronate hydro-lyase (EC 4.2.1.7), encoded by peg_1634.
- D-Ribulose + ATP <-> D-Ribulose5-phosphate + ADP in the cytosol. ATP:D-ribulose 5-phosphotransferase (EC 2.7.1.16, 2.7.1.47), encoded by peg_776.

Genes: peg_288, peg_289, peg_1633, peg_282, peg_1995, peg_2002, peg_1632, peg_2686, peg_4948, peg_4928, peg_4947, peg_4913, peg_2001, peg_1634, peg_776, peg_2696